Fatty acid synthesis in Bacillus cereus str Schrouff
Subsystem of AGORA2 Bacillus cereus str Schrouff, a genome-scale metabolic model of Bacillus cereus str Schrouff, version 2.01. It holds 127 reactions and 37 genes.

- 2-methylpropionyl-ACP,isobutyryl-ACP + H+ + Malonyl-[acyl-carrier protein] => 4-methyl-3-oxo-pentanoyl-ACP + acyl carrier protein + CO2 in the cytosol. 2-methylpropionyl-ACPmalonyl-[acyl-carrier-protein] C-acyltransferase (decarboxylating) (EC 2.3.1.41), encoded by IAW_RS18455 and IAW_RS18460.
- 4-methyl-3-oxo-pentanoyl-ACP + H+ + NADPH <=> 4-methyl-3-hydroxy-pentanoyl-ACP + NADP+ in the cytosol. 4-methyl-3-oxo-pentanoyl-ACPNADP+ oxidoreductase (EC 1.1.1.100), encoded by IAW_RS01415 or IAW_RS14975 or IAW_RS04340 or IAW_RS07055 or IAW_RS18910 or IAW_RS05195.
- 3-methylbutanoyl-ACP,isovaleryl-ACP + H+ + Malonyl-[acyl-carrier protein] => 5-methyl-3-oxo-hexanoyl-ACP + acyl carrier protein + CO2 in the cytosol. 3-methylbutanoyl-ACPmalonyl-[acyl-carrier-protein] C-acyltransferase (decarboxylating) (EC 2.3.1.41), encoded by IAW_RS18455 and IAW_RS18460.
- 5-methyl-3-oxo-hexanoyl-ACP + H+ + NADPH <=> 5-methyl-3-hydroxy-hexanoyl-ACP + NADP+ in the cytosol. 5-methyl-3-oxo-hexanoyl-ACPNADP+ oxidoreductase (EC 1.1.1.100), encoded by IAW_RS18910 or IAW_RS05195 or IAW_RS04340 or IAW_RS07055 or IAW_RS01415 or IAW_RS14975.
- 5-methyl-3-hydroxy-hexanoyl-ACP => 5-methyl-trans-hex-2-enoyl-ACP + H2O in the cytosol. 5-methyl-3-hydroxy-hexanoyl-ACP hydro-lyase (EC 4.2.1.59), no gene assigned.
- 5-methyl-trans-hex-2-enoyl-ACP + H+ + NADH => 5-methyl-hexanoyl-ACP + NAD+ in the cytosol. 5-methyl-trans-hex-2-enoyl-ACPNAD+ oxidoreductase (A-specific) (EC 1.3.1.9), encoded by IAW_RS18240.
- 5-methyl-hexanoyl-ACP + H+ + Malonyl-[acyl-carrier protein] => 7-methyl-3-oxo-octanoyl-ACP + acyl carrier protein + CO2 in the cytosol. 5-methyl-hexanoyl-ACPmalonyl-[acyl-carrier-protein] C-acyltransferase (decarboxylating) (EC 2.3.1.41), encoded by IAW_RS18460 and IAW_RS18455.
- 7-methyl-3-oxo-octanoyl-ACP + H+ + NADPH <=> 7-methyl-3-hydroxy-octanoyl-ACP + NADP+ in the cytosol. 7-methyl-3-oxo-octanoyl-ACPNADP+ oxidoreductase (EC 1.1.1.100), encoded by IAW_RS01415 or IAW_RS14975 or IAW_RS04340 or IAW_RS07055 or IAW_RS18910 or IAW_RS05195.
- 7-methyl-3-hydroxy-octanoyl-ACP => 7-methyl-trans-oct-2-enoyl-ACP + H2O in the cytosol. 7-methyl-3-hydroxy-octanoyl-ACP hydro-lyase (EC 4.2.1.59), no gene assigned.
- 7-methyl-trans-oct-2-enoyl-ACP + H+ + NADH => 7-methyl-octanoyl-ACP + NAD+ in the cytosol. 7-methyl-trans-oct-2-enoyl-ACPNAD+ oxidoreductase (A-specific) (EC 1.3.1.9), encoded by IAW_RS18240.
- 7-methyl-octanoyl-ACP + H+ + Malonyl-[acyl-carrier protein] => 9-methyl-3-oxo-decanoyl-ACP + acyl carrier protein + CO2 in the cytosol. 7-methyl-octanoyl-ACPmalonyl-[acyl-carrier-protein] C-acyltransferase (decarboxylating) (EC 2.3.1.41), encoded by IAW_RS18455 and IAW_RS18460.
- 9-methyl-3-oxo-decanoyl-ACP + H+ + NADPH <=> 9-methyl-3-hydroxy-decanoyl-ACP + NADP+ in the cytosol. 9-methyl-3-oxo-decanoyl-ACPNADP+ oxidoreductase (EC 1.1.1.100), encoded by IAW_RS05195 or IAW_RS18910 or IAW_RS01415 or IAW_RS14975 or IAW_RS04340 or IAW_RS07055.
- 9-methyl-3-hydroxy-decanoyl-ACP => 9-methyl-trans-dec-2-enoyl-ACP + H2O in the cytosol. 9-methyl-3-hydroxy-decanoyl-ACP hydro-lyase (EC 4.2.1.59), no gene assigned.
- 9-methyl-trans-dec-2-enoyl-ACP + H+ + NADH => 9-methyl-decanoyl-ACP + NAD+ in the cytosol. 9-methyl-trans-dec-2-enoyl-ACPNAD+ oxidoreductase (A-specific) (EC 1.3.1.9), encoded by IAW_RS18240.
- 9-methyl-decanoyl-ACP + H+ + Malonyl-[acyl-carrier protein] => 11-methyl-3-oxo-dodecanoyl-ACP + acyl carrier protein + CO2 in the cytosol. 9-methyl-decanoyl-ACPmalonyl-[acyl-carrier-protein] C-acyltransferase (decarboxylating) (EC 2.3.1.41), encoded by IAW_RS18455 and IAW_RS18460.
- 11-methyl-3-oxo-dodecanoyl-ACP + H+ + NADPH <=> 11-methyl-3-hydroxy-dodecanoyl-ACP + NADP+ in the cytosol. 11-methyl-3-oxo-dodecanoyl-ACPNADP+ oxidoreductase (EC 1.1.1.100), encoded by IAW_RS07055 or IAW_RS04340 or IAW_RS14975 or IAW_RS01415 or IAW_RS05195 or IAW_RS18910.
- 11-methyl-3-hydroxy-dodecanoyl-ACP => 11-methyl-trans-dodec-2-enoyl-ACP + H2O in the cytosol. 11-methyl-3-hydroxy-dodecanoyl-ACP hydro-lyase (EC 4.2.1.59), no gene assigned.
- 11-methyl-trans-dodec-2-enoyl-ACP + H+ + NADH => 11-methyl-dodecanoyl-ACP + NAD+ in the cytosol. 11-methyl-trans-dodec-2-enoyl-ACPNAD+ oxidoreductase (A-specific) (EC 1.3.1.9), encoded by IAW_RS18240.
- 11-methyl-dodecanoyl-ACP + H+ + Malonyl-[acyl-carrier protein] => 13-methyl-3-oxo-tetra-decanoyl-ACP + acyl carrier protein + CO2 in the cytosol. 11-methyl-dodecanoyl-ACPmalonyl-[acyl-carrier-protein] C-acyltransferase (decarboxylating) (EC 2.3.1.41), encoded by IAW_RS18455 and IAW_RS18460.
- 13-methyl-3-oxo-tetra-decanoyl-ACP + H+ + NADPH <=> 13-methyl-3-hydroxy-tetra-decanoyl-ACP + NADP+ in the cytosol. 13-methyl-3-oxo-tetra-decanoyl-ACPNADP+ oxidoreductase (EC 1.1.1.100), encoded by IAW_RS18910 or IAW_RS05195 or IAW_RS01415 or IAW_RS14975 or IAW_RS04340 or IAW_RS07055.
- 13-methyl-3-hydroxy-tetra-decanoyl-ACP => 13-methyl-trans-tetra-dec-2-enoyl-ACP + H2O in the cytosol. 13-methyl-3-hydroxy-tetra-decanoyl-ACP hydro-lyase (EC 4.2.1.59), no gene assigned.
- 13-methyl-trans-tetra-dec-2-enoyl-ACP + H+ + NADH => 13-methyl-tetra-decanoyl-ACP + NAD+ in the cytosol. 13-methyl-trans-tetra-dec-2-enoyl-ACPNAD+ oxidoreductase (A-specific) (EC 1.3.1.9), encoded by IAW_RS18240.
- 13-methyl-tetra-decanoyl-ACP + H+ + Malonyl-[acyl-carrier protein] => 15-methyl-3-oxo-hexa-decanoyl-ACP + acyl carrier protein + CO2 in the cytosol. 13-methyl-tetra-decanoyl-ACPmalonyl-[acyl-carrier-protein] C-acyltransferase (decarboxylating) (EC 2.3.1.41), encoded by IAW_RS18455 and IAW_RS18460.
- 15-methyl-3-oxo-hexa-decanoyl-ACP + H+ + NADPH <=> 15-methyl-3-hydroxy-hexa-decanoyl-ACP + NADP+ in the cytosol. 15-methyl-3-oxo-hexa-decanoyl-ACPNADP+ oxidoreductase (EC 1.1.1.100), encoded by IAW_RS05195 or IAW_RS18910 or IAW_RS01415 or IAW_RS14975 or IAW_RS04340 or IAW_RS07055.
- 15-methyl-3-hydroxy-hexa-decanoyl-ACP => 15-methyl-trans-hexa-dec-2-enoyl-ACP + H2O in the cytosol. 15-methyl-3-hydroxy-hexa-decanoyl-ACP hydro-lyase (EC 4.2.1.59), no gene assigned.
- 15-methyl-trans-hexa-dec-2-enoyl-ACP + H+ + NADH => 15-methyl-hexa-decanoyl-ACP + NAD+ in the cytosol. 15-methyl-trans-hexa-dec-2-enoyl-ACPNAD+ oxidoreductase (A-specific) (EC 1.3.1.9), encoded by IAW_RS18240.
- 2-methylbutanoyl-ACP,2-methylbutyryl-ACP + H+ + Malonyl-[acyl-carrier protein] => 4-methyl-3-oxo-hexanoyl-ACP + acyl carrier protein + CO2 in the cytosol. 4-methyl-3-oxo-hexanoyl-ACPmalonyl-[acyl-carrier-protein] C-acyltransferase (decarboxylating) (EC 2.3.1.41), encoded by IAW_RS18455 and IAW_RS18460.
- 4-methyl-3-oxo-hexanoyl-ACP + H+ + NADPH <=> 4-methyl-3-hydroxy-hexanoyl-ACP + NADP+ in the cytosol. 4-methyl-3-oxo-hexanoyl-ACPNADP+ oxidoreductase (EC 1.1.1.100), encoded by IAW_RS05195 or IAW_RS18910 or IAW_RS14975 or IAW_RS01415 or IAW_RS07055 or IAW_RS04340.
- 4-methyl-3-hydroxy-hexanoyl-ACP => 4-methyl-trans-hex-2-enoyl-ACP + H2O in the cytosol. 4-methyl-3-hydroxy-hexanoyl-ACP hydro-lyase (EC 4.2.1.59), no gene assigned.
- 4-methyl-trans-hex-2-enoyl-ACP + H+ + NADH => 4-methyl-hexanoyl-ACP + NAD+ in the cytosol. 4-methyl-trans-hex-2-enoyl-ACPNAD+ oxidoreductase (A-specific) (EC 1.3.1.9), encoded by IAW_RS18240.
- 4-methyl-hexanoyl-ACP + H+ + Malonyl-[acyl-carrier protein] => 6-methyl-3-oxo-octanoyl-ACP + acyl carrier protein + CO2 in the cytosol. 4-methyl-hexanoyl-ACPmalonyl-[acyl-carrier-protein] C-acyltransferase (decarboxylating) (EC 2.3.1.41), encoded by IAW_RS18455 and IAW_RS18460.
- 6-methyl-3-oxo-octanoyl-ACP + H+ + NADPH <=> 6-methyl-3-hydroxy-octanoyl-ACP + NADP+ in the cytosol. 6-methyl-3-oxo-octanoyl-ACPNADP+ oxidoreductase (EC 1.1.1.100), encoded by IAW_RS14975 or IAW_RS01415 or IAW_RS07055 or IAW_RS04340 or IAW_RS18910 or IAW_RS05195.
- 6-methyl-3-hydroxy-octanoyl-ACP => 6-methyl-trans-oct-2-enoyl-ACP + H2O in the cytosol. 6-methyl-3-hydroxy-octanoyl-ACP hydro-lyase (EC 4.2.1.59), no gene assigned.
- 6-methyl-trans-oct-2-enoyl-ACP + H+ + NADH => 6-methyl-octanoyl-ACP + NAD+ in the cytosol. 6-methyl-trans-oct-2-enoyl-ACPNAD+ oxidoreductase (A-specific) (EC 1.3.1.9), encoded by IAW_RS18240.
- 6-methyl-octanoyl-ACP + H+ + Malonyl-[acyl-carrier protein] => 8-methyl-3-oxo-decanoyl-ACP + acyl carrier protein + CO2 in the cytosol. 6-methyl-octanoyl-ACPmalonyl-[acyl-carrier-protein] C-acyltransferase (decarboxylating) (EC 2.3.1.41), encoded by IAW_RS18460 and IAW_RS18455.
- 8-methyl-3-oxo-decanoyl-ACP + H+ + NADPH <=> 8-methyl-3-hydroxy-decanoyl-ACP + NADP+ in the cytosol. 8-methyl-3-oxo-decanoyl-ACPNADP+ oxidoreductase (EC 1.1.1.100), encoded by IAW_RS14975 or IAW_RS01415 or IAW_RS07055 or IAW_RS04340 or IAW_RS18910 or IAW_RS05195.
- 8-methyl-3-hydroxy-decanoyl-ACP => 8-methyl-trans-dec-2-enoyl-ACP + H2O in the cytosol. 8-methyl-3-hydroxy-decanoyl-ACP hydro-lyase (EC 4.2.1.59), no gene assigned.
- 8-methyl-trans-dec-2-enoyl-ACP + H+ + NADH => 8-methyl-decanoyl-ACP + NAD+ in the cytosol. 8-methyl-trans-dec-2-enoyl-ACPNAD+ oxidoreductase (A-specific) (EC 1.3.1.9), encoded by IAW_RS18240.
- 8-methyl-decanoyl-ACP + H+ + Malonyl-[acyl-carrier protein] => 10-methyl-3-oxo-dodecanoyl-ACP + acyl carrier protein + CO2 in the cytosol. 8-methyl-decanoyl-ACPmalonyl-[acyl-carrier-protein] C-acyltransferase (decarboxylating) (EC 2.3.1.41), encoded by IAW_RS18460 and IAW_RS18455.
- 10-methyl-3-oxo-dodecanoyl-ACP + H+ + NADPH <=> 10-methyl-3-hydroxy-dodecanoyl-ACP + NADP+ in the cytosol. 10-methyl-3-oxo-dodecanoyl-ACPNADP+ oxidoreductase (EC 1.1.1.100), encoded by IAW_RS05195 or IAW_RS18910 or IAW_RS07055 or IAW_RS04340 or IAW_RS14975 or IAW_RS01415.
- 10-methyl-3-hydroxy-dodecanoyl-ACP => 10-methyl-trans-dodec-2-enoyl-ACP + H2O in the cytosol. 10-methyl-3-hydroxy-dodecanoyl-ACP hydro-lyase (EC 4.2.1.59), no gene assigned.
- 10-methyl-trans-dodec-2-enoyl-ACP + H+ + NADH => 10-methyl-dodecanoyl-ACP + NAD+ in the cytosol. 10-methyl-trans-dodec-2-enoyl-ACPNAD+ oxidoreductase (A-specific) (EC 1.3.1.9), encoded by IAW_RS18240.
- 10-methyl-dodecanoyl-ACP + H+ + Malonyl-[acyl-carrier protein] => 12-methyl-3-oxo-tetra-decanoyl-ACP + acyl carrier protein + CO2 in the cytosol. 10-methyl-dodecanoyl-ACPmalonyl-[acyl-carrier-protein] C-acyltransferase (decarboxylating) (EC 2.3.1.41), encoded by IAW_RS18460 and IAW_RS18455.
- 12-methyl-3-oxo-tetra-decanoyl-ACP + H+ + NADPH <=> 12-methyl-3-hydroxy-tetra-decanoyl-ACP + NADP+ in the cytosol. 12-methyl-3-oxo-tetra-decanoyl-ACPNADP+ oxidoreductase (EC 1.1.1.100), encoded by IAW_RS05195 or IAW_RS18910 or IAW_RS01415 or IAW_RS14975 or IAW_RS04340 or IAW_RS07055.
- 12-methyl-3-hydroxy-tetra-decanoyl-ACP => 12-methyl-trans-tetra-dec-2-enoyl-ACP + H2O in the cytosol. 12-methyl-3-hydroxy-tetra-decanoyl-ACP hydro-lyase (EC 4.2.1.59), no gene assigned.
- 12-methyl-trans-tetra-dec-2-enoyl-ACP + H+ + NADH => 12-methyl-tetra-decanoyl-ACP + NAD+ in the cytosol. 12-methyl-trans-tetra-dec-2-enoyl-ACPNAD+ oxidoreductase (A-specific) (EC 1.3.1.9), encoded by IAW_RS18240.
- 12-methyl-tetra-decanoyl-ACP + H+ + Malonyl-[acyl-carrier protein] => 14-methyl-3-oxo-hexa-decanoyl-ACP + acyl carrier protein + CO2 in the cytosol. 12-methyl-tetra-decanoyl-ACPmalonyl-[acyl-carrier-protein] C-acyltransferase (decarboxylating) (EC 2.3.1.41), encoded by IAW_RS18460 and IAW_RS18455.
- 14-methyl-3-oxo-hexa-decanoyl-ACP + H+ + NADPH <=> 14-methyl-3-hydroxy-hexa-decanoyl-ACP + NADP+ in the cytosol. 14-methyl-3-oxo-hexa-decanoyl-ACPNADP+ oxidoreductase (EC 1.1.1.100), encoded by IAW_RS07055 or IAW_RS04340 or IAW_RS14975 or IAW_RS01415 or IAW_RS05195 or IAW_RS18910.
- 14-methyl-3-hydroxy-hexa-decanoyl-ACP => 14-methyl-trans-hexa-dec-2-enoyl-ACP + H2O in the cytosol. 14-methyl-3-hydroxy-hexa-decanoyl-ACP hydro-lyase (EC 4.2.1.59), no gene assigned.
- 14-methyl-trans-hexa-dec-2-enoyl-ACP + H+ + NADH => 14-methyl-hexa-decanoyl-ACP + NAD+ in the cytosol. 14-methyl-trans-hexa-dec-2-enoyl-ACPNAD+ oxidoreductase (A-specific) (EC 1.3.1.9), encoded by IAW_RS18240.
- 10-methyl-trans-undec-2-enoyl-ACP + H+ + NADH => 10-methyl-undecanoyl-ACP + NAD+ in the cytosol. 10-methyl-trans-undec-2-enoyl-ACPNAD+ oxidoreductase (A-specific) (EC 1.3.1.9), encoded by IAW_RS18240.
- 10-methyl-undecanoyl-ACP + H+ + Malonyl-[acyl-carrier protein] => 12-methyl-3-oxo-tridecanoyl-ACP + acyl carrier protein + CO2 in the cytosol. 10-methyl-undecanoyl-ACPmalonyl-[acyl-carrier-protein] C-acyltransferase (decarboxylating) (EC 2.3.1.41), encoded by IAW_RS18460 and IAW_RS18455.
- 12-methyl-3-oxo-tridecanoyl-ACP + H+ + NADPH <=> 12-methyl-3-hydroxy-tridecanoyl-ACP + NADP+ in the cytosol. 12-methyl-3-oxo-tridecanoyl-ACPNADP+ oxidoreductase (EC 1.1.1.100), encoded by IAW_RS18910 or IAW_RS05195 or IAW_RS04340 or IAW_RS07055 or IAW_RS01415 or IAW_RS14975.
- 12-methyl-trans-tridec-2-enoyl-ACP + H+ + NADH => 12-methyl-tridecanoyl-ACP + NAD+ in the cytosol. 12-methyl-trans-tridec-2-enoyl-ACPNAD+ oxidoreductase (A-specific) (EC 1.3.1.9), encoded by IAW_RS18240.
- 12-methyl-tridecanoyl-ACP + H+ + Malonyl-[acyl-carrier protein] => 14-methyl-3-oxo-pentadecanoyl-ACP + acyl carrier protein + CO2 in the cytosol. 12-methyl-tridecanoyl-ACPmalonyl-[acyl-carrier-protein] C-acyltransferase (decarboxylating) (EC 2.3.1.41), encoded by IAW_RS18455 and IAW_RS18460.
- 14-methyl-3-oxo-pentadecanoyl-ACP + H+ + NADPH <=> 14-methyl-3-hydroxy-pentadecanoyl-ACP + NADP+ in the cytosol. 14-methyl-3-oxo-pentadecanoyl-ACPNADP+ oxidoreductase (EC 1.1.1.100), encoded by IAW_RS07055 or IAW_RS04340 or IAW_RS14975 or IAW_RS01415 or IAW_RS18910 or IAW_RS05195.
- 14-methyl-trans-pentadec-2-enoyl-ACP + H+ + NADH => 14-methyl-pentadecanoyl-ACP + NAD+ in the cytosol. 14-methyl-trans-pentadec-2-enoyl-ACPNAD+ oxidoreductase (A-specific) (EC 1.3.1.9), encoded by IAW_RS18240.
- 4-methyl-trans-pent-2-enoyl-ACP + H+ + NADH => 4-methyl-pentanoyl-ACP + NAD+ in the cytosol. 4-methyl-trans-pent-2-enoyl-ACPNAD+ oxidoreductase (A-specific) (EC 1.3.1.9), encoded by IAW_RS18240.
- 4-methyl-pentanoyl-ACP + H+ + Malonyl-[acyl-carrier protein] => 6-methyl-3-oxo-heptanoyl-ACP + acyl carrier protein + CO2 in the cytosol. 4-methyl-pentanoyl-ACPmalonyl-[acyl-carrier-protein] C-acyltransferase (decarboxylating) (EC 2.3.1.41), encoded by IAW_RS18455 and IAW_RS18460.
- 6-methyl-3-oxo-heptanoyl-ACP + H+ + NADPH <=> 6-methyl-3-hydroxy-heptanoyl-ACP + NADP+ in the cytosol. 6-methyl-3-oxo-heptanoyl-ACPNADP+ oxidoreductase (EC 1.1.1.100), encoded by IAW_RS01415 or IAW_RS14975 or IAW_RS04340 or IAW_RS07055 or IAW_RS05195 or IAW_RS18910.
- 6-methyl-trans-hept-2-enoyl-ACP + H+ + NADH => 6-methyl-heptanoyl-ACP + NAD+ in the cytosol. 6-methyl-trans-hept-2-enoyl-ACPNAD+ oxidoreductase (A-specific) (EC 1.3.1.9), encoded by IAW_RS18240.
- 6-methyl-heptanoyl-ACP + H+ + Malonyl-[acyl-carrier protein] => 8-methyl-3-oxo-nonanoyl-ACP + acyl carrier protein + CO2 in the cytosol. 6-methyl-heptanoyl-ACPmalonyl-[acyl-carrier-protein] C-acyltransferase (decarboxylating) (EC 2.3.1.41), encoded by IAW_RS18460 and IAW_RS18455.
- 8-methyl-3-oxo-nonanoyl-ACP + H+ + NADPH <=> 8-methyl-3-hydroxy-nonanoyl-ACP + NADP+ in the cytosol. 8-methyl-3-oxo-nonanoyl-ACPNADP+ oxidoreductase (EC 1.1.1.100), encoded by IAW_RS01415 or IAW_RS14975 or IAW_RS04340 or IAW_RS07055 or IAW_RS18910 or IAW_RS05195.
- 8-methyl-trans-non-2-enoyl-ACP + H+ + NADH => 8-methyl-nonanoyl-ACP + NAD+ in the cytosol. 8-methyl-trans-non-2-enoyl-ACPNAD+ oxidoreductase (A-specific) (EC 1.3.1.9), encoded by IAW_RS18240.
- 8-methyl-nonanoyl-ACP + H+ + Malonyl-[acyl-carrier protein] => 10-methyl-3-oxo-undecanoyl-ACP + acyl carrier protein + CO2 in the cytosol. 8-methyl-nonanoyl-ACPmalonyl-[acyl-carrier-protein] C-acyltransferase (decarboxylating) (EC 2.3.1.41), encoded by IAW_RS18455 and IAW_RS18460.
- 10-methyl-3-oxo-undecanoyl-ACP + H+ + NADPH <=> 10-methyl-3-hydroxy-undecanoyl-ACP + NADP+ in the cytosol. 10-methyl-3-oxo-undecanoyl-ACPNADP+ oxidoreductase (EC 1.1.1.100), encoded by IAW_RS05195 or IAW_RS18910 or IAW_RS04340 or IAW_RS07055 or IAW_RS01415 or IAW_RS14975.
- 2-Methylprop-2-enoyl-CoA + H2O => (S)-3-Hydroxyisobutyryl-CoA in the cytosol. 3-hydroxyacyl-CoA dehydratase (3-hydroxyisobutyryl-CoA) (EC 4.2.1.17), encoded by WP_016077673.1 or WP_000911292.1 or WP_016078142.1 or WP_000406893.1 or WP_000914181.1 or WP_000111562.1 or IAW_RS01900.
- (R)-3-hydroxybutanoyl-CoA(4-) <=> crotonoyl-CoA(4-) + H2O in the cytosol. 3-hydroxyacyl-CoA ((R)-3-hydroxybutanoyl-CoA) (EC 4.2.1.55), encoded by IAW_RS17810 or IAW_RS19840 or WP_001067916.1.
- (S)-3-hydroxybutanoyl-CoA(4-) <=> crotonoyl-CoA(4-) + H2O in the cytosol. 3-hydroxyacyl-CoA dehydratase (3-hydroxybutanoyl-CoA) (EC 4.2.1.17), encoded by WP_000911292.1 or WP_016078142.1 or WP_016077673.1 or IAW_RS01900 or WP_000111562.1 or WP_000914181.1 or WP_000406893.1.
- 2-methylcrotonoyl-CoA(4-) + H2O <=> (2S,3S)-3-hydroxy-2-methylbutanoyl-CoA(4-) in the cytosol. 2-Methylprop-2-enoyl-CoA (2-Methylbut-2-enoyl-CoA) (EC 4.2.1.17), encoded by (IAW_RS01900 or WP_000111562.1 or WP_000914181.1 or WP_000406893.1 or WP_016078142.1 or WP_000911292.1 or WP_016077673.1) or IAW_RS21955.
- (2S,3S)-3-hydroxy-2-methylbutanoyl-CoA(4-) + NAD+ <=> 2-methylacetoacetyl-CoA(4-) + H+ + NADH in the cytosol. 3-hydroxyacyl-CoA dehydrogenase (2-Methylacetoacetyl-CoA) (EC 1.1.1.35), encoded by (IAW_RS21955 and IAW_RS21955) or IAW_RS21955.
- ATP + CoA + tetradecanoate (n-C14:0) => AMP + Diphosphate + Tetradecanoyl-CoA (n-C14:0CoA) in the cytosol. Fatty-Acid- Coenzyme A Ligase (Tetradecanoate) (EC 6.2.1.3), encoded by WP_000416317.1 or IAW_RS19880 or WP_000980213.1 or WP_016077429.1 or IAW_RS25505 or IAW_RS06685 or IAW_RS25610 or IAW_RS01890 or IAW_RS25530 or IAW_RS25575 or IAW_RS18790 or WP_000281976.1 or IAW_RS07835 or IAW_RS25600 or IAW_RS11045 or WP_001055176.1.
- ATP + CoA + Hexadecanoate (n-C16:0) => AMP + Palmitoyl-CoA (n-C16:0CoA) + Diphosphate in the cytosol. C160 Fatty Acid Activation (EC 6.2.1.3), encoded by (IAW_RS25505 or IAW_RS06685 or WP_000980213.1 or WP_016077429.1 or IAW_RS19880 or WP_000416317.1 or WP_001055176.1 or IAW_RS11045 or IAW_RS25600 or IAW_RS25575 or IAW_RS18790 or IAW_RS07835 or WP_000281976.1 or IAW_RS01890 or IAW_RS25610 or IAW_RS25530) or IAW_RS12190.
- ATP + CoA + Hexadecenoate (n-C16:1) <=> AMP + Hexadecenoyl-CoA (n-C16:1CoA) + Diphosphate in the cytosol. Fatty-Acid- Coenzyme A Ligase (Hexadecenoate), encoded by IAW_RS06685 or IAW_RS25505 or WP_000416317.1 or IAW_RS19880 or WP_016077429.1 or WP_000980213.1 or IAW_RS11045 or IAW_RS25600 or WP_001055176.1 or IAW_RS25530 or IAW_RS25610 or IAW_RS01890 or WP_000281976.1 or IAW_RS07835 or IAW_RS25575 or IAW_RS18790.
- ATP + CoA + octadecanoate (n-C18:0) => AMP + Diphosphate + Stearoyl-CoA (n-C18:0CoA) in the cytosol. C180 Fatty Acid Activation (EC 6.2.1.3), encoded by IAW_RS07835 or WP_000281976.1 or IAW_RS25575 or IAW_RS18790 or IAW_RS25530 or IAW_RS01890 or IAW_RS25610 or WP_001055176.1 or IAW_RS11045 or IAW_RS25600 or WP_016077429.1 or WP_000980213.1 or IAW_RS19880 or WP_000416317.1 or IAW_RS25505 or IAW_RS06685.
- ATP + CoA + octadecenoate (n-C18:1) => AMP + Octadecenoyl-CoA (n-C18:1CoA) + Diphosphate in the cytosol. C181 Fatty Acid Activation (EC 6.2.1.3), encoded by WP_000980213.1 or WP_016077429.1 or WP_000416317.1 or IAW_RS19880 or IAW_RS06685 or IAW_RS25505 or IAW_RS25575 or IAW_RS18790 or IAW_RS07835 or WP_000281976.1 or IAW_RS25610 or IAW_RS01890 or IAW_RS25530 or WP_001055176.1 or IAW_RS11045 or IAW_RS25600.
- ATP + CoA + Fatty acid (Anteiso-C15:0) <=> fa4coa,Anteiso-C15:0 CoA Anteisopentadecanoyl-CoA + AMP + Diphosphate in the cytosol. fatty-acid--CoA ligase (ANTEISO15) (EC 6.2.1.3), encoded by IAW_RS01890 or IAW_RS25610 or IAW_RS25530 or IAW_RS25575 or IAW_RS18790 or WP_000281976.1 or IAW_RS07835 or IAW_RS11045 or IAW_RS25600 or WP_001055176.1 or WP_000416317.1 or IAW_RS19880 or WP_000980213.1 or WP_016077429.1 or IAW_RS25505 or IAW_RS06685.
- ATP + CoA + Fatty acid (Anteiso-C17:0) <=> fa12coa,Anteiso-C17:0 CoA Anteisoheptadecanoyl-CoA + AMP + Diphosphate in the cytosol. fatty-acid--CoA ligase (ANTEISO17) (EC 6.2.1.3), encoded by IAW_RS06685 or IAW_RS25505 or WP_000980213.1 or WP_016077429.1 or IAW_RS19880 or WP_000416317.1 or WP_001055176.1 or IAW_RS11045 or IAW_RS25600 or IAW_RS25575 or IAW_RS18790 or IAW_RS07835 or WP_000281976.1 or IAW_RS01890 or IAW_RS25610 or IAW_RS25530.
- ATP + CoA + Fatty acid (Iso-C14:0) <=> AMP + fa1coa,Iso-C14:0 CoA Isotetradecanoyl-CoA + Diphosphate in the cytosol. fatty-acid--CoA ligase (ISO14) (EC 6.2.1.3), encoded by IAW_RS11045 or IAW_RS25600 or WP_001055176.1 or IAW_RS25530 or IAW_RS25610 or IAW_RS01890 or WP_000281976.1 or IAW_RS07835 or IAW_RS25575 or IAW_RS18790 or IAW_RS06685 or IAW_RS25505 or WP_000416317.1 or IAW_RS19880 or WP_016077429.1 or WP_000980213.1.
- ATP + CoA + Fatty acid (Iso-C15:0) <=> AMP + fa3coa,Iso-C15:0 CoA Isopentadecanoyl-CoA + Diphosphate in the cytosol. fatty-acid--CoA ligase (ISO15) (EC 6.2.1.3), encoded by IAW_RS06685 or IAW_RS25505 or WP_016077429.1 or WP_000980213.1 or WP_000416317.1 or IAW_RS19880 or WP_001055176.1 or IAW_RS25600 or IAW_RS11045 or WP_000281976.1 or IAW_RS07835 or IAW_RS25575 or IAW_RS18790 or IAW_RS25530 or IAW_RS25610 or IAW_RS01890.
- ATP + CoA + Fatty acid (iso-C16:0) <=> AMP + fa6coa,Iso-C16:0 CoA Isohexadecanoyl-CoA + Diphosphate in the cytosol. fatty-acid--CoA ligase (ISO16) (EC 6.2.1.3), encoded by IAW_RS25610 or IAW_RS01890 or IAW_RS25530 or IAW_RS25575 or IAW_RS18790 or IAW_RS07835 or WP_000281976.1 or IAW_RS25600 or IAW_RS11045 or WP_001055176.1 or IAW_RS19880 or WP_000416317.1 or WP_000980213.1 or WP_016077429.1 or IAW_RS06685 or IAW_RS25505.
- ATP + CoA + Fatty acid (Iso-C17:0) <=> AMP + fa11coa, Iso-C17:0 CoA Isoheptadecanoyl-CoA + Diphosphate in the cytosol. fatty-acid--CoA ligase (ISO17) (EC 6.2.1.3), encoded by IAW_RS11045 or IAW_RS25600 or WP_001055176.1 or IAW_RS25530 or IAW_RS01890 or IAW_RS25610 or IAW_RS07835 or WP_000281976.1 or IAW_RS18790 or IAW_RS25575 or IAW_RS06685 or IAW_RS25505 or WP_000416317.1 or IAW_RS19880 or WP_016077429.1 or WP_000980213.1.
- Acetoacetyl-CoA + H+ + NADH <=> (S)-3-hydroxybutanoyl-CoA(4-) + NAD+ in the cytosol. 3-hydroxyacyl-CoA dehydrogenase (acetoacetyl-CoA) (EC 1.1.1.35), encoded by (IAW_RS21955 and IAW_RS21955) or IAW_RS21955.
- 3-Oxohexanoyl-CoA + H+ + NADH <=> (S)-3-Hydroxyhexanoyl-CoA + NAD+ in the cytosol. 3-hydroxyacyl-CoA dehydrogenase (3-oxohexanoyl-CoA) (EC 1.1.1.35), encoded by (IAW_RS21955 and IAW_RS21955) or IAW_RS21955.
- 3-Oxooctanoyl-CoA + H+ + NADH <=> (S)-3-Hydroxyoctanoyl-CoA + NAD+ in the cytosol. 3-hydroxyacyl-CoA dehydrogenase (3-oxooctanoyl-CoA) (EC 1.1.1.35), encoded by (IAW_RS21955 and IAW_RS21955) or IAW_RS21955.
- (S)-3-Hydroxyoctanoyl-CoA <=> H2O + trans-Oct-2-enoyl-CoA in the cytosol. 3-hydroxyacyl-CoA dehydratase (3-hydroxyoctanoyl-CoA) (EC 4.2.1.17), encoded by WP_016077673.1 or WP_016078142.1 or WP_000911292.1 or WP_000406893.1 or WP_000914181.1 or WP_000111562.1 or IAW_RS01900.
- 3-Oxodecanoyl-CoA + H+ + NADH <=> (S)-3-Hydroxydecanoyl-CoA + NAD+ in the cytosol. 3-hydroxyacyl-CoA dehydrogenase (3-oxodecanoyl-CoA) (EC 1.1.1.35), encoded by (IAW_RS21955 and IAW_RS21955) or IAW_RS21955.
- (S)-3-Hydroxydecanoyl-CoA <=> trans-Dec-2-enoyl-CoA + H2O in the cytosol. 3-hydroxyacyl-CoA dehydratase (3-hydroxydecanoyl-CoA) (EC 4.2.1.17), encoded by WP_016078142.1 or WP_000911292.1 or WP_016077673.1 or WP_000111562.1 or IAW_RS01900 or WP_000406893.1 or WP_000914181.1.
- 3-Oxododecanoyl-CoA + H+ + NADH <=> (S)-3-Hydroxydodecanoyl-CoA + NAD+ in the cytosol. 3-hydroxyacyl-CoA dehydrogenase (3-oxododecanoyl-CoA) (EC 1.1.1.35), encoded by (IAW_RS21955 and IAW_RS21955) or IAW_RS21955.
- (S)-3-Hydroxydodecanoyl-CoA <=> trans-Dodec-2-enoyl-CoA + H2O in the cytosol. 3-hydroxyacyl-CoA dehydratase (3-hydroxydodecanoyl-CoA) (EC 4.2.1.17), encoded by WP_016078142.1 or WP_000911292.1 or WP_016077673.1 or IAW_RS01900 or WP_000111562.1 or WP_000914181.1 or WP_000406893.1.
- 3-Oxotetradecanoyl-CoA + H+ + NADH <=> (S)-3-Hydroxytetradecanoyl-CoA + NAD+ in the cytosol. 3-hydroxyacyl-CoA dehydrogenase (3-oxotetradecanoyl-CoA) (EC 1.1.1.35), encoded by (IAW_RS21955 and IAW_RS21955) or IAW_RS21955.
- (S)-3-Hydroxytetradecanoyl-CoA <=> H2O + trans-Tetradec-2-enoyl-CoA in the cytosol. 3-hydroxyacyl-CoA dehydratase (3-hydroxytetradecanoyl-CoA) (EC 4.2.1.17), encoded by WP_000111562.1 or IAW_RS01900 or WP_000406893.1 or WP_000914181.1 or WP_000911292.1 or WP_016078142.1 or WP_016077673.1.
- 3-oxopalmitoyl-CoA(4-) + H+ + NADH <=> (S)-3-Hydroxyhexadecanoyl-CoA + NAD+ in the cytosol. 3-hydroxyacyl-CoA dehydrogenase (3-oxohexadecanoyl-CoA) (EC 1.1.1.35), encoded by (IAW_RS21955 and IAW_RS21955) or IAW_RS21955.
- (S)-3-Hydroxyhexadecanoyl-CoA <=> H2O + trans-Hexadec-2-enoyl-CoA in the cytosol. 3-hydroxyacyl-CoA dehydratase (3-hydroxyhexadecanoyl-CoA) (EC 4.2.1.17), encoded by WP_000914181.1 or WP_000406893.1 or IAW_RS01900 or WP_000111562.1 or WP_016077673.1 or WP_000911292.1 or WP_016078142.1.
- (3S)-3-Hydroxyadipyl-CoA + NAD+ => H+ + NADH + 3-Oxoadipyl-CoA in the cytosol. 3-hydroxyadipyl-CoA dehydrogenase (NADH) (EC 1.1.1.35), encoded by (IAW_RS21955 and IAW_RS21955) or IAW_RS21955.
- Acetyl-ACP + H+ + Malonyl-[acyl-carrier protein] => acyl carrier protein + Acetoacetyl-ACP + CO2 in the cytosol. beta-ketoacyl-ACP synthase (EC 2.3.1.41), encoded by IAW_RS18455 and IAW_RS18460.
- Acetoacetyl-ACP + H+ + NADPH <=> (3R)-3-Hydroxyacyl-[acyl-carrier protein] + NADP+ in the cytosol. 3-oxoacyl-[acyl-carrier-protein] reductase (n-C4:0) (EC 1.1.1.100), encoded by IAW_RS01415 or IAW_RS14975 or IAW_RS04340 or IAW_RS07055 or IAW_RS05195 or IAW_RS18910.
- (3R)-3-Hydroxyacyl-[acyl-carrier protein] => But-2-enoyl-[acyl-carrier protein] + H2O in the cytosol. 3-hydroxyacyl-[acyl-carrier-protein] dehydratase (n-C4:0) (EC 4.2.1.59), no gene assigned.
- But-2-enoyl-[acyl-carrier protein] + H+ + NADH => Butyryl-ACP (n-C4:0ACP) + NAD+ in the cytosol. enoyl-[acyl-carrier-protein] reductase (NADH) (n-C4:0) (EC 1.3.1.9), encoded by IAW_RS18240.
- Butyryl-ACP (n-C4:0ACP) + H+ + Malonyl-[acyl-carrier protein] => 3-Oxohexanoyl-[acyl-carrier protein] + acyl carrier protein + CO2 in the cytosol. 3-oxoacyl-[acyl-carrier-protein] synthase (n-C6:0) (EC 2.3.1.41), encoded by IAW_RS18455 and IAW_RS18460.
- 3-Oxohexanoyl-[acyl-carrier protein] + H+ + NADPH <=> (R)-3-Hydroxyhexanoyl-[acyl-carrier protein] + NADP+ in the cytosol. 3-oxoacyl-[acyl-carrier-protein] reductase (n-C6:0) (EC 1.1.1.100), encoded by IAW_RS07055 or IAW_RS04340 or IAW_RS14975 or IAW_RS01415 or IAW_RS05195 or IAW_RS18910.
- (R)-3-Hydroxyhexanoyl-[acyl-carrier protein] => H2O + trans-Hex-2-enoyl-[acyl-carrier protein] in the cytosol. 3-hydroxyacyl-[acyl-carrier-protein] dehydratase (n-C6:0) (EC 4.2.1.59), no gene assigned.
- H+ + NADH + trans-Hex-2-enoyl-[acyl-carrier protein] => Hexanoyl-ACP (n-C6:0ACP) + NAD+ in the cytosol. enoyl-[acyl-carrier-protein] reductase (NADH) (n-C6:0) (EC 1.3.1.9), encoded by IAW_RS18240.
- H+ + Hexanoyl-ACP (n-C6:0ACP) + Malonyl-[acyl-carrier protein] => 3-Oxooctanoyl-[acyl-carrier protein] + acyl carrier protein + CO2 in the cytosol. 3-oxoacyl-[acyl-carrier-protein] synthase (n-C8:0) (EC 2.3.1.41), encoded by IAW_RS18455 and IAW_RS18460.
- 3-Oxooctanoyl-[acyl-carrier protein] + H+ + NADPH <=> (R)-3-Hydroxyoctanoyl-[acyl-carrier protein] + NADP+ in the cytosol. 3-oxoacyl-[acyl-carrier-protein] reductase (n-C8:0) (EC 1.1.1.100), encoded by IAW_RS07055 or IAW_RS04340 or IAW_RS14975 or IAW_RS01415 or IAW_RS18910 or IAW_RS05195.
- (R)-3-Hydroxyoctanoyl-[acyl-carrier protein] => H2O + trans-Oct-2-enoyl-[acyl-carrier protein] in the cytosol. 3-hydroxyacyl-[acyl-carrier-protein] dehydratase (n-C8:0) (EC 4.2.1.59), no gene assigned.
- H+ + NADH + trans-Oct-2-enoyl-[acyl-carrier protein] => NAD+ + Octanoyl-ACP (n-C8:0ACP) in the cytosol. enoyl-[acyl-carrier-protein] reductase (NADH) (n-C8:0) (EC 1.3.1.9), encoded by IAW_RS18240.
- H+ + Malonyl-[acyl-carrier protein] + Octanoyl-ACP (n-C8:0ACP) => 3-Oxodecanoyl-[acyl-carrier protein] + acyl carrier protein + CO2 in the cytosol. 3-oxoacyl-[acyl-carrier-protein] synthase (n-C10:0) (EC 2.3.1.41), encoded by IAW_RS18460 and IAW_RS18455.
- 3-Oxodecanoyl-[acyl-carrier protein] + H+ + NADPH <=> (R)-3-Hydroxydecanoyl-[acyl-carrier protein] + NADP+ in the cytosol. 3-oxoacyl-[acyl-carrier-protein] reductase (n-C10:0) (EC 1.1.1.100), encoded by IAW_RS07055 or IAW_RS04340 or IAW_RS14975 or IAW_RS01415 or IAW_RS18910 or IAW_RS05195.
- (R)-3-Hydroxydecanoyl-[acyl-carrier protein] => H2O + trans-Dec-2-enoyl-[acyl-carrier protein] in the cytosol. 3-hydroxyacyl-[acyl-carrier-protein] dehydratase (n-C10:0) (EC 4.2.1.59), no gene assigned.
- H+ + NADH + trans-Dec-2-enoyl-[acyl-carrier protein] => Decanoyl-ACP (n-C10:0ACP) + NAD+ in the cytosol. enoyl-[acyl-carrier-protein] reductase (NADH) (n-C10:0) (EC 1.3.1.9), encoded by IAW_RS18240.
- Decanoyl-ACP (n-C10:0ACP) + H+ + Malonyl-[acyl-carrier protein] => 3-Oxododecanoyl-[acyl-carrier protein] + acyl carrier protein + CO2 in the cytosol. 3-oxoacyl-[acyl-carrier-protein] synthase (n-C12:0) (EC 2.3.1.41), encoded by IAW_RS18455 and IAW_RS18460.
- 3-Oxododecanoyl-[acyl-carrier protein] + H+ + NADPH <=> (R)-3-Hydroxydodecanoyl-[acyl-carrier protein] + NADP+ in the cytosol. 3-oxoacyl-[acyl-carrier-protein] reductase (n-C12:0) (EC 1.1.1.100), encoded by IAW_RS05195 or IAW_RS18910 or IAW_RS14975 or IAW_RS01415 or IAW_RS07055 or IAW_RS04340.
- (R)-3-Hydroxydodecanoyl-[acyl-carrier protein] => H2O + trans-Dodec-2-enoyl-[acyl-carrier protein] in the cytosol. 3-hydroxyacyl-[acyl-carrier-protein] dehydratase (n-C12:0) (EC 4.2.1.59), no gene assigned.
- H+ + NADH + trans-Dodec-2-enoyl-[acyl-carrier protein] => Dodecanoyl-ACP (n-C12:0ACP) + NAD+ in the cytosol. enoyl-[acyl-carrier-protein] reductase (NADH) (n-C12:0) (EC 1.3.1.9), encoded by IAW_RS18240.
- Dodecanoyl-ACP (n-C12:0ACP) + H+ + Malonyl-[acyl-carrier protein] => 3-Oxotetradecanoyl-[acyl-carrier protein] + acyl carrier protein + CO2 in the cytosol. 3-oxoacyl-[acyl-carrier-protein] synthase (n-C14:0) (EC 2.3.1.41), encoded by IAW_RS18455 and IAW_RS18460.
- 3-Oxotetradecanoyl-[acyl-carrier protein] + H+ + NADPH <=> (R)-3-Hydroxytetradecanoyl-[acyl-carrier protein] + NADP+ in the cytosol. 3-oxoacyl-[acyl-carrier-protein] reductase (n-C14:0) (EC 1.1.1.100), encoded by IAW_RS05195 or IAW_RS18910 or IAW_RS14975 or IAW_RS01415 or IAW_RS07055 or IAW_RS04340.
- (R)-3-Hydroxytetradecanoyl-[acyl-carrier protein] => H2O + trans-Tetradec-2-enoyl-[acyl-carrier protein] in the cytosol. 3-hydroxyacyl-[acyl-carrier-protein] dehydratase (n-C14:0) (EC 4.2.1.59), no gene assigned.
- H+ + NADH + trans-Tetradec-2-enoyl-[acyl-carrier protein] => Myristoyl-ACP (n-C14:0ACP) + NAD+ in the cytosol. enoyl-[acyl-carrier-protein] reductase (NADH) (n-C14:0) (EC 1.3.1.9), encoded by IAW_RS18240.
- H+ + Malonyl-[acyl-carrier protein] + Myristoyl-ACP (n-C14:0ACP) => 3-Oxohexadecanoyl-[acyl-carrier protein] + acyl carrier protein + CO2 in the cytosol. 3-oxoacyl-[acyl-carrier-protein] synthase (n-C16:0) (EC 2.3.1.41), encoded by IAW_RS18460 and IAW_RS18455.
- 3-Oxohexadecanoyl-[acyl-carrier protein] + H+ + NADPH <=> R-3-hydroxypalmitoyl-[acyl-carrier protein] + NADP+ in the cytosol. 3-oxoacyl-[acyl-carrier-protein] reductase (n-C16:0) (EC 1.1.1.100), encoded by IAW_RS04340 or IAW_RS07055 or IAW_RS01415 or IAW_RS14975 or IAW_RS18910 or IAW_RS05195.
- R-3-hydroxypalmitoyl-[acyl-carrier protein] => H2O + trans-Hexadec-2-enoyl-[acyl-carrier protein] in the cytosol. 3-hydroxyacyl-[acyl-carrier-protein] dehydratase (n-C16:0) (EC 4.2.1.59), no gene assigned.
- H+ + NADH + trans-Hexadec-2-enoyl-[acyl-carrier protein] => NAD+ + Palmitoyl-ACP (n-C16:0ACP) in the cytosol. enoyl-[acyl-carrier-protein] reductase (NADH) (n-C16:0) (EC 1.3.1.9), encoded by IAW_RS18240.
- H+ + Malonyl-[acyl-carrier protein] + Palmitoyl-ACP (n-C16:0ACP) => 3-Oxooctadecanoyl-[acyl-carrier protein] + acyl carrier protein + CO2 in the cytosol. 3-oxoacyl-[acyl-carrier-protein] synthase (n-C18:0) (EC 2.3.1.41), encoded by IAW_RS18460 and IAW_RS18455.
- 3-Oxooctadecanoyl-[acyl-carrier protein] + H+ + NADPH <=> (R)-3-Hydroxyoctadecanoyl-[acyl-carrier protein] + NADP+ in the cytosol. 3-oxoacyl-[acyl-carrier-protein] reductase (n-C18:0) (EC 1.1.1.100), encoded by IAW_RS05195 or IAW_RS18910 or IAW_RS04340 or IAW_RS07055 or IAW_RS01415 or IAW_RS14975.
- (R)-3-Hydroxyoctadecanoyl-[acyl-carrier protein] => H2O + trans-octadec-2-enoyl-[acyl-carrier protein] in the cytosol. 3-hydroxyacyl-[acyl-carrier-protein] dehydratase (n-C18:0) (EC 4.2.1.59), no gene assigned.
- H+ + NADH + trans-octadec-2-enoyl-[acyl-carrier protein] => NAD+ + Octadecanoyl-ACP (n-C18:0ACP) in the cytosol. enoyl-[acyl-carrier-protein] reductase (NADH) (n-C18:0) (EC 1.3.1.9), encoded by IAW_RS18240.

Genes: IAW_RS07055, IAW_RS04340, IAW_RS14975, IAW_RS01415, IAW_RS18910, IAW_RS05195, IAW_RS18460, IAW_RS18455, IAW_RS18240, WP_000911292.1, WP_016078142.1, WP_016077673.1, IAW_RS01900, WP_000111562.1, WP_000914181.1, WP_000406893.1, IAW_RS17810, IAW_RS19840, WP_001067916.1, IAW_RS21955, WP_000416317.1, IAW_RS19880, WP_000980213.1, WP_016077429.1, IAW_RS25505, IAW_RS06685, IAW_RS25610, IAW_RS01890, IAW_RS25530, IAW_RS25575, IAW_RS18790, WP_000281976.1, IAW_RS07835, IAW_RS25600, IAW_RS11045, WP_001055176.1, IAW_RS12190